One subsystem of irreversible_cochliobolus_maize_leaf_community (niazchebuet/mazie_CH), a genome-scale metabolic model of an organism or community that the file does not name: 3 reactions.
The model file names no subsystems; reactions are grouped by the subsystem or pathway that their identifiers have in BiGG, VMH, KEGG or MetaCyc, so a group may be only a fragment of its pathway.

- 4-Amino-Butyraldehyde -> 1-Pyrroline + H2O in the cytosol. rxn05118, no gene assigned.
- 4-Amino-Butyraldehyde -> 1-Pyrroline + H2O in the mitochondrion. rxn05118, no gene assigned.
- 4-Amino-Butyraldehyde -> 1-Pyrroline + H2O in the nucleus. rxn05118, no gene assigned.

Subsystem: superpathway of L-arginine and L-ornithine degradation